One subsystem of Path2Models BMID000000141919, a genome-scale metabolic model of Ralstonia pickettii (strain 12J): 39 reactions and 63 genes.
The model assigns no subsystems; reactions are grouped by the KEGG pathway of their KEGG reaction, so a group may be only a fragment of its pathway. Arrows are two-way because the pipeline did not curate directions.

reaction | equation | compartment | EC | gene rule | PMID
Palmitoyl-CoA:oxygen 2-oxidoreductase | H(+) + palmitoyl-CoA + FAD <=> H(+) + FADH2 + (E)-hexadec-2-enoyl-CoA | intracellular | 1.3.3.6, 1.3.8.7, 1.3.8.8, 1.3.8.9, 1.3.99.-, 1.3.99.13, 1.3.99.3 | Rpic_0417 or Rpic_0104 or Rpic_2177 or Rpic_2632 or Rpic_3835 | -
(S)-3-Hydroxyhexadecanoyl-CoA hydro-lyase | H2O + (E)-hexadec-2-enoyl-CoA <=> (S)-3-hydroxypalmitoyl-CoA | intracellular | 4.2.1.17, 4.2.1.74 | Rpic_0159 or Rpic_2628 or Rpic_3114 or Rpic_4929 | -
(S)-3-Hydroxyhexadecanoyl-CoA:NAD+ oxidoreductase | H(+) + NADH(2-) + 3-oxopalmitoyl-CoA(4-) <=> NAD(+) + (S)-3-hydroxypalmitoyl-CoA | intracellular | 1.1.1.211, 1.1.1.35 | Rpic_0349 or Rpic_1447 or Rpic_4929 | -
(S)-3-Hydroxybutanoyl-CoA:NAD+ oxidoreductase | H(+) + NADH(2-) + acetoacetyl-CoA(4-) <=> (S)-3-hydroxybutanoyl-CoA(4-) + NAD(+) | intracellular | 1.1.1.157, 1.1.1.211, 1.1.1.35 | Rpic_0349 or Rpic_1447 or Rpic_4929 or Rpic_0090 or Rpic_2168 | -
(S)-3-Hydroxybutanoyl-CoA hydro-lyase | H2O + crotonoyl-CoA(4-) <=> (S)-3-hydroxybutanoyl-CoA(4-) | intracellular | 4.2.1.-, 4.2.1.116, 4.2.1.17, 4.2.1.55 | Rpic_0159 or Rpic_2628 or Rpic_3114 or Rpic_4929 or MetaCyc_GH94_3893_MONOMER or MetaCyc_GH94_3943_MONOMER or MetaCyc_GH94_4035_MONOMER or MetaCyc_GH94_4036_MONOMER or MetaCyc_GH94_4539_MONOMER or MetaCyc_GH94_4770_MONOMER or MetaCyc_GH94_101_MONOMER or MetaCyc_GH94_117_MONOMER or MetaCyc_GH94_158_MONOMER or MetaCyc_GH94_352_MONOMER or MetaCyc_GH94_2199_MONOMER or MetaCyc_GH94_2665_MONOMER or MetaCyc_GH94_3159_MONOMER or MetaCyc_GH94_3160_MONOMER | -
(S)-3-Hydroxybutanoyl-CoA 3-epimerase | (R)-3-hydroxybutanoyl-CoA(4-) <=> (S)-3-hydroxybutanoyl-CoA(4-) | intracellular | 5.1.2.3 | Rpic_4929 | -
(S)-hydroxyhexanoyl-CoA:NAD+ oxidoreductase | H(+) + NADH(2-) + 3-oxohexanoyl-CoA <=> (S)-3-hydroxyhexanoyl-CoA + NAD(+) | intracellular | 1.1.1.211, 1.1.1.35 | Rpic_0349 or Rpic_1447 or Rpic_4929 | -
(S)-Hydroxyhexanoyl-CoA hydro-lyase | H2O + trans-hex-2-enoyl-CoA <=> (S)-3-hydroxyhexanoyl-CoA | intracellular | 4.2.1.-, 4.2.1.17, 4.2.1.74 | Rpic_0159 or Rpic_2628 or Rpic_3114 or Rpic_4929 | -
(S)-hydroxyoctanoyl-CoA:NAD+ oxidoreductase | H(+) + NADH(2-) + 3-oxooctanoyl-CoA <=> (S)-3-hydroxyoctanoyl-CoA + NAD(+) | intracellular | 1.1.1.211, 1.1.1.35 | Rpic_0349 or Rpic_1447 or Rpic_4929 | -
(S)-Hydroxyoctanoyl-CoA hydro-lyase | H2O + trans-oct-2-enoyl-CoA <=> (S)-3-hydroxyoctanoyl-CoA | intracellular | 4.2.1.17, 4.2.1.74 | Rpic_0159 or Rpic_2628 or Rpic_3114 or Rpic_4929 | -
(S)-hydroxydecanoyl-CoA:NAD+ oxidoreductase | H(+) + NADH(2-) + 3-oxodecanoyl-CoA <=> (S)-3-hydroxydecanoyl-CoA + NAD(+) | intracellular | 1.1.1.211, 1.1.1.35 | Rpic_0349 or Rpic_1447 or Rpic_4929 | -
(S)-Hydroxydecanoyl-CoA hydro-lyase | H2O + trans-dec-2-enoyl-CoA <=> (S)-3-hydroxydecanoyl-CoA | intracellular | 4.2.1.17, 4.2.1.74 | Rpic_0159 or Rpic_2628 or Rpic_3114 or Rpic_4929 or MetaCyc_GH94_3893_MONOMER or MetaCyc_GH94_3943_MONOMER or MetaCyc_GH94_4035_MONOMER or MetaCyc_GH94_4036_MONOMER or MetaCyc_GH94_4539_MONOMER or MetaCyc_GH94_4770_MONOMER or MetaCyc_GH94_101_MONOMER or MetaCyc_GH94_117_MONOMER or MetaCyc_GH94_158_MONOMER or MetaCyc_GH94_352_MONOMER or MetaCyc_GH94_2199_MONOMER or MetaCyc_GH94_2665_MONOMER or MetaCyc_GH94_3159_MONOMER or MetaCyc_GH94_3160_MONOMER | -
(S)-3-hydroxydodecanoyl-CoA:NAD+ oxidoreductase | H(+) + NADH(2-) + 3-oxolauroyl-CoA <=> (S)-3-hydroxylauroyl-CoA + NAD(+) | intracellular | 1.1.1.211, 1.1.1.35 | Rpic_0349 or Rpic_1447 or Rpic_4929 | -
(S)-3-Hydroxydodecanoyl-CoA hydro-lyase | H2O + trans-dodec-2-enoyl-CoA(4-) <=> (S)-3-hydroxylauroyl-CoA | intracellular | 4.2.1.17, 4.2.1.74 | Rpic_0159 or Rpic_2628 or Rpic_3114 or Rpic_4929 | -
primary_alcohol:NAD+ oxidoreductase | H(+) + NADH(2-) + aldehyde <=> NAD(+) + a primary alcohol | intracellular | 1.1.1.1, 1.1.1.71 | Rpic_0535 or Rpic_4437 or MetaCyc_GH94_3857_MONOMER or MetaCyc_GH94_4495_MONOMER or MetaCyc_GH94_65_MONOMER or MetaCyc_GH94_1453_MONOMER | -
Alkane,reduced-rubredoxin:oxygen 1-oxidoreductase | A + dioxygen + a reduced rubredoxin <=> H2O + an oxidized rubredoxin + a primary alcohol | intracellular | 1.14.15.3 | Rpic_4109 | -
Fatty acid,reduced rubredoxin:oxygen oxidoreductase (omega-hydroxylating) | H2O + an oxidized rubredoxin + omega-hydroxy fatty acid <=> dioxygen + a reduced rubredoxin + fatty acid anion | intracellular | 1.14.15.3 | Rpic_4109 | -
rubredoxin:NAD+ oxidoreductase | H(+) + 2 a reduced rubredoxin + NAD(+) <=> NADH(2-) + 2 an oxidized rubredoxin | intracellular | 1.18.1.1, 1.18.1.3, 1.18.1.4 | - | -
(S)-3-Hydroxytetradecanoyl-CoA:NAD+ oxidoreductase | H(+) + NADH(2-) + 3-oxotetradecanoyl-CoA <=> (S)-3-hydroxytetradecanoyl-CoA + NAD(+) | intracellular | 1.1.1.211, 1.1.1.35 | Rpic_0349 or Rpic_1447 or Rpic_4929 | -
(S)-3-Hydroxytetradecanoyl-CoA hydro-lyase | H2O + trans-tetradec-2-enoyl-CoA <=> (S)-3-hydroxytetradecanoyl-CoA | intracellular | 4.2.1.17, 4.2.1.74 | Rpic_0159 or Rpic_2628 or Rpic_3114 or Rpic_4929 | -
Aldehyde:NAD+ oxidoreductase | H2O + aldehyde + NAD(+) <=> 2 H(+) + NADH(2-) + fatty acid anion | intracellular | 1.2.1.3, 1.2.1.5 | Rpic_2498 or Rpic_2566 or MetaCyc_GH94_4509_MONOMER or MetaCyc_GH94_4564_MONOMER or MetaCyc_GH94_1356_MONOMER or MetaCyc_GH94_2534_MONOMER or MetaCyc_GH94_2603_MONOMER | -
Fatty acid,reduced-flavoprotein:oxygen oxidoreductase (omega-hydroxylating) | H2O + an oxidized flavoprotein + omega-hydroxy fatty acid <=> a reduced flavoprotein + dioxygen + fatty acid anion | intracellular | 1.14.15.3 | Rpic_4109 | -
Fatty acid,reduced-flaboprotein:oxygen oxidoreductase (RH-hydroxylating or -epoxidizing) | 2-hydroxy fatty acid + H2O + an oxidized flavoprotein <=> a reduced flavoprotein + dioxygen + fatty acid anion | intracellular | 1.14.14.1 | Rpic_4258 | -
Decanoyl-CoA:(acceptor) 2,3-oxidoreductase | H(+) + FADH2 + trans-dec-2-enoyl-CoA <=> H(+) + decanoyl-CoA + FAD | intracellular | 1.3.3.6, 1.3.8.7, 1.3.8.8, 1.3.99.-, 1.3.99.13, 1.3.99.3 | Rpic_0417 or Rpic_0104 or Rpic_2177 or Rpic_2632 or Rpic_3835 | -
Decanoyl-CoA:acetyl-CoA C-acyltransferase | CoA + 3-oxolauroyl-CoA <=> acetyl-CoA(4-) + decanoyl-CoA | intracellular | 2.3.1.155, 2.3.1.16, 2.3.1.9 | Rpic_0350 or Rpic_2457 | -
butanoyl-CoA:acetyl-CoA C-butanoyltransferase | CoA + 3-oxohexanoyl-CoA <=> acetyl-CoA(4-) + butanoyl-CoA | intracellular | 2.3.1.155, 2.3.1.16, 2.3.1.9 | Rpic_0126 or Rpic_0414 or Rpic_1445 or Rpic_1910 or Rpic_1915 or Rpic_4928 or Rpic_0350 or Rpic_2457 | -
Hexanoyl-CoA:acetyl-CoA C-acyltransferase | CoA + 3-oxooctanoyl-CoA <=> acetyl-CoA(4-) + hexanoyl-CoA | intracellular | 2.3.1.155, 2.3.1.16, 2.3.1.9 | Rpic_0350 or Rpic_2457 | -
Octanoyl-CoA:acetyl-CoA C-acyltransferase | CoA + 3-oxodecanoyl-CoA <=> acetyl-CoA(4-) + octanoyl-CoA(4-) | intracellular | 2.3.1.155, 2.3.1.16, 2.3.1.9 | Rpic_0350 or Rpic_2457 | -
Lauroyl-CoA:acetyl-CoA C-acyltransferase | CoA + 3-oxotetradecanoyl-CoA <=> acetyl-CoA(4-) + lauroyl-CoA(4-) | intracellular | 2.3.1.155, 2.3.1.16, 2.3.1.9 | Rpic_0350 or Rpic_2457 | -
myristoyl-CoA:acetylCoA C-myristoyltransferase | CoA + 3-oxopalmitoyl-CoA(4-) <=> acetyl-CoA(4-) + myristoyl-CoA(4-) | intracellular | 2.3.1.155, 2.3.1.16, 2.3.1.9 | Rpic_0350 or Rpic_2457 | -
Acetyl-CoA:acetyl-CoA C-acetyltransferase | CoA + acetoacetyl-CoA(4-) <=> 2 acetyl-CoA(4-) | intracellular | 2.3.1.16, 2.3.1.9 | Rpic_0126 or Rpic_0414 or Rpic_1445 or Rpic_1910 or Rpic_1915 or Rpic_4928 | -
Tetradecanoyl-CoA:(acceptor) 2,3-oxidoreductase | H(+) + myristoyl-CoA(4-) + FAD <=> H(+) + FADH2 + trans-tetradec-2-enoyl-CoA | intracellular | 1.3.3.6, 1.3.8.7, 1.3.8.8, 1.3.8.9, 1.3.99.-, 1.3.99.13, 1.3.99.3 | Rpic_0417 or Rpic_0104 or Rpic_2177 or Rpic_2632 or Rpic_3835 | -
Lauroyl-CoA:(acceptor) 2,3-oxidoreductase | H(+) + lauroyl-CoA(4-) + FAD <=> H(+) + FADH2 + trans-dodec-2-enoyl-CoA(4-) | intracellular | 1.3.3.6, 1.3.8.7, 1.3.8.8, 1.3.99.-, 1.3.99.13, 1.3.99.3 | Rpic_0417 or Rpic_0104 or Rpic_2177 or Rpic_2632 or Rpic_3835 | -
Octanoyl-CoA:oxygen 2-oxidoreductase | H(+) + octanoyl-CoA(4-) + FAD <=> H(+) + FADH2 + trans-oct-2-enoyl-CoA | intracellular | 1.3.3.6, 1.3.8.7, 1.3.8.8, 1.3.99.-, 1.3.99.13, 1.3.99.3 | Rpic_0417 or Rpic_0104 or Rpic_2177 or Rpic_2632 or Rpic_3835 | -
Hexanoyl-CoA:(acceptor) 2,3-oxidoreductase | H(+) + FADH2 + trans-hex-2-enoyl-CoA <=> H(+) + hexanoyl-CoA + FAD | intracellular | 1.3.3.6, 1.3.8.1, 1.3.8.7, 1.3.8.8, 1.3.99.-, 1.3.99.13, 1.3.99.2, 1.3.99.3 | Rpic_0417 or Rpic_1444 or Rpic_0104 or Rpic_2177 or Rpic_2632 or Rpic_3835 | -
Butanoyl-CoA:oxygen 2-oxidoreductase | H(+) + crotonoyl-CoA(4-) + FADH2 <=> H(+) + butanoyl-CoA + FAD | intracellular | 1.3.3.6, 1.3.8.1, 1.3.8.7, 1.3.99.-, 1.3.99.2, 1.3.99.3 | Rpic_0417 or Rpic_1444 or Rpic_0104 or Rpic_2177 or Rpic_2632 or Rpic_3835 | -
cis,cis-3,6-Dodecadienoyl-CoA delta3-cis-delta2-trans-isomerase | trans,cis-Lauro-2,6-dienoyl-CoA <=> cis,cis-3,6-Dodecadienoyl-CoA | intracellular | 5.3.3.8 | Rpic_4929 | -
Glutaryl-CoA:(acceptor) 2,3-oxidoreductase (decarboxylating) | H(+) + CO(2) + crotonoyl-CoA(4-) + FADH2 <=> 2 H(+) + glutaryl-CoA(5-) + FAD | intracellular | 1.3.8.6, 1.3.99.7 | Rpic_0706 | -
Palmitate:CoA ligase (AMP-forming) | diphosphate(3-) + AMP + palmitoyl-CoA <=> palmitate + CoA + ATP | intracellular | 6.2.1.12, 6.2.1.3 | Rpic_0109 or Rpic_0413 or Rpic_3104 or Rpic_3685 or Rpic_3980 or MetaCyc_GH94_4038_MONOMER or MetaCyc_GH94_23_MONOMER or MetaCyc_GH94_730_MONOMER or MetaCyc_GH94_1473_MONOMER or MetaCyc_GH94_2448_MONOMER or MetaCyc_GH94_3144_MONOMER | -

Genes: Rpic_0417, Rpic_0104, Rpic_2177, Rpic_2632, Rpic_3835, Rpic_1444, Rpic_0349, Rpic_1447, Rpic_4929, Rpic_0090, Rpic_2168, Rpic_0159, Rpic_2628, Rpic_3114, MetaCyc_GH94_3893_MONOMER, MetaCyc_GH94_3943_MONOMER, MetaCyc_GH94_4035_MONOMER, MetaCyc_GH94_4036_MONOMER, MetaCyc_GH94_4539_MONOMER, MetaCyc_GH94_4770_MONOMER, MetaCyc_GH94_101_MONOMER, MetaCyc_GH94_117_MONOMER, MetaCyc_GH94_158_MONOMER, MetaCyc_GH94_352_MONOMER, MetaCyc_GH94_2199_MONOMER, MetaCyc_GH94_2665_MONOMER, MetaCyc_GH94_3159_MONOMER, MetaCyc_GH94_3160_MONOMER, Rpic_0126, Rpic_0414, Rpic_1445, Rpic_1910, Rpic_1915, Rpic_4928, Rpic_0350, Rpic_2457, Rpic_4109, Rpic_0535, Rpic_4437, MetaCyc_GH94_3857_MONOMER, MetaCyc_GH94_4495_MONOMER, MetaCyc_GH94_65_MONOMER, MetaCyc_GH94_1453_MONOMER, Rpic_0706, Rpic_2498, Rpic_2566, MetaCyc_GH94_4509_MONOMER, MetaCyc_GH94_4564_MONOMER, MetaCyc_GH94_1356_MONOMER, MetaCyc_GH94_2534_MONOMER, MetaCyc_GH94_2603_MONOMER, Rpic_4258, Rpic_0109, Rpic_0413, Rpic_3104, Rpic_3685, Rpic_3980, MetaCyc_GH94_4038_MONOMER, MetaCyc_GH94_23_MONOMER, MetaCyc_GH94_730_MONOMER, MetaCyc_GH94_1473_MONOMER, MetaCyc_GH94_2448_MONOMER, MetaCyc_GH94_3144_MONOMER

Subsystem: Fatty acid degradation